One subsystem of Model Exported from COBRA Toolbox (emilpaulitz/PCM), a genome-scale metabolic model of an organism or community that the file does not name: 5 reactions and 2 genes.

1. violaxanthin-neoxanthin isomerase (epoxide-opening), EC 5.3.99.9
   Violaxanthin ⇌ neoxanthin  (chloroplast)

2. rxn04758, EC 1.14.15.24
   neoxanthin ⇌ 9'-cis-Neoxanthin  (chloroplast)
   Genes: lcl_JACBKZ010000001.1_prot_KAF5960029.1_1113

3. 9'-cis-Neoxanthin:9-cis-epoxycarotenoid dioxygenase, EC 1.13.11.51
   O2, oxygen + 9'-cis-Neoxanthin ⇌ Xanthoxin + C25-Allenic-apo-aldehyde  (chloroplast)
   Genes: lcl_JACBKZ010000005.1_prot_KAF5949771.1_535

4. Xanthoxin transporter, precursor for ABA production
   Xanthoxin [chloroplast] → Xanthoxin [cytosol]

Boundary reactions, chloroplast, leaves the system: C25-Allenic-apo-aldehyde.

Subsystem: ABA precursors